One subsystem of 1261063.4 (emmamglass/Gardnerella_Pangenome), a genome-scale metabolic model of Gardnerella pickettii JCP8017B: 7 reactions and 5 genes.
The model file names no subsystems; reactions are grouped by the subsystem or pathway that their identifiers have in BiGG, VMH, KEGG or MetaCyc, so a group may be only a fragment of its pathway.
Gene identifiers with a prefix, such as gvg:HMPREF0421_20209, appear to be sequence matches in KEGG and can belong to other species.

reaction | equation | compartment | EC | gene rule | PMID
Hydroxymethylpyrimidine Kinase (Phosphorylating) | Toxopyrimidine + ATP <-> ADP + H+ + 4-Amino-5-phosphomethyl-2-methylpyrimidine | cytosol | 2.7.1.49 | gvg:HMPREF0421_20209 | -
Hydroxymethylpyrimidine Phosphokinase | 4-Amino-5-phosphomethyl-2-methylpyrimidine + ATP <-> 4-Amino-2-methyl-5-diphosphomethylpyrimidine + ADP | cytosol | 2.7.4.7 | gvg:HMPREF0421_20209 | -
Thiamin Hydrolase | 4-Methyl-5--2-hydroxyethyl-thiazole + Toxopyrimidine -> Thiamin + H2O | cytosol | 3.5.99.2 | gvh:HMPREF9231_0569 | -
Thiamine Pyrophosphokinase | ATP + Thiamin <-> AMP + TPP + H+ | cytosol | 2.7.6.2 | gvg:HMPREF0421_21167 | -
Thiamin Diphosphate Phosphohydrolase | H2O + TPP <-> Phosphate + H+ + Thiamine phosphate | cytosol | 3.6.1.15 | psuu:Psuf_007680 | -
Rxnqt-4191.D | Thiamine phosphate + H2O -> Phosphate + H+ + Thiamin | cytosol | 3.1.3.-, 3.1.3.100, 3.1.3.2 | psuu:Psuf_007680 | -
Hydroxyethylthiazole Kinase | ATP + 4-Methyl-5--2-hydroxyethyl-thiazole <-> 4-Methyl-5--2-phosphoethyl-thiazole + ADP + H+ | cytosol | 2.7.1.50 | gvh:HMPREF9231_0090 | -

Genes: gvg:HMPREF0421_20209, gvh:HMPREF9231_0569, gvg:HMPREF0421_21167, psuu:Psuf_007680, gvh:HMPREF9231_0090

Subsystem: Thiamine metabolism